output_orthofinder_from_sf301 (PaulineGHG/aucomana): guadinomine B biosynthesis
Organism: an organism or community that the file does not name
4 reactions and 3 genes.

reaction | equation | compartment | EC | gene rule | PMID
ATP-dependent serine activating enzyme | a holo-[L-seryl-carrier protein] + L-serine + ATP → an L-seryl-[L-seryl-carrier protein] + AMP + diphosphate | cytosol | - | ECIAI1_0570 | -
carbamoyl-phosphate synthase large subunit | hydrogencarbonate + ATP → carboxyphosphate + ADP | cytosol | - | ECIAI1_0034 | -
carbamoyl-phosphate synthase large subunit | carboxyphosphate + ammonium → carbamate + phosphate + 2 H+ | cytosol | - | ECIAI1_0034 | -
putative carbamate kinase | carbamate + ATP ⇌ carbamoyl phosphate + ADP | cytosol | - | (ECIAI1_0034) or (ECIAI1_0523) | -